eciCHO3595_unblocked (LewisLabUCSD/iCHO3K): Glycosylphosphatidylinositol (GPI)-anchor biosynthesis
Organism: an organism or community that the file does not name
25 reactions and 23 genes.
The model file names no subsystems; reactions are grouped by the subsystem or pathway that their identifiers have in BiGG, VMH, KEGG or MetaCyc, so a group may be only a fragment of its pathway.

1. GlcN-acylPI mannosyltransferase, endoplasmic reticulum
   dolichyl phosphate d-mannose + glucosaminyl-acylphosphatidylinositol -> H+ + dolichyl phosphate(2-) + mannosyl-glucosaminyl-acylphosphatidylinositiol (h2)  (endoplasmic reticulum)
   Genes: G_100764842 and G_100761026

2. H2 mannosyltransferase, endoplasmic reticulum
   dolichyl phosphate d-mannose + mannosyl-glucosaminyl-acylphosphatidylinositiol (h2) -> H+ + dolichyl phosphate(2-) + dimannosyl-glucosaminyl-acylphosphatidylinositol (h3)  (endoplasmic reticulum)
   Genes: G_100770177

3. H3 mannosyltransferase, endoplasmic reticulum
   dolichyl phosphate d-mannose + dimannosyl-glucosaminyl-acylphosphatidylinositol (h3) -> H+ + dolichyl phosphate(2-) + trimannosyl-glucosaminyl-acylphosphatidylinositol (h4)  (endoplasmic reticulum)
   Genes: G_100768002

4. H4 phosphoethanolaminyl transferase, endoplasmic reticulum
   phosphatidylethanolamine + trimannosyl-glucosaminyl-acylphosphatidylinositol (h4) -> Diacylglycerol + phosphoethanolaminyl-trimannosyl-glucosaminyl-acylphosphatidylinositol (h6)  (endoplasmic reticulum)
   Genes: G_100774971 and G_100764893

5. H6' phosphoethanolaminyl transferase, endoplasmic reticulum
   phosphatidylethanolamine + phosphoethanolaminyl-trimannosyl-glucosaminyl-acylphosphatidylinositol (h6) -> Diacylglycerol + (phosphoethanolaminyl-mannosyl),(phosphoethanolaminyl)-dimannosyl-glucosaminyl-acylphosphatidylinositol (h7)  (endoplasmic reticulum)
   Genes: G_100764893

6. H7' phosphoethanolaminyl transferase, endoplasmic reticulum
   phosphatidylethanolamine + (phosphoethanolaminyl-mannosyl),(phosphoethanolaminyl)-dimannosyl-glucosaminyl-acylphosphatidylinositol (h7) -> Diacylglycerol + {[pe-man-],[pe-]man},{pe-}man-glcn-acylpi  (endoplasmic reticulum)
   Genes: G_100751357

7. H8 transamidase, endoplasmic reticulum
   {[pe-man-],[pe-]man},{pe-}man-glcn-acylpi + glycophosphatidylinositol (gpi)-anchored protein precursor -> {[(prot-pe-man),(pe)-man],[pe]}-man-glcn-acylpi + glycophosphatidylinositol (gpi) signal sequence (c-terminal peptide)  (endoplasmic reticulum)
   Genes: G_100689380 and G_100766326 and G_100761996 and G_100761041 and G_100765538

8. glycophosphatidylinositol (GPI) deacylase, endoplasmic reticulum
   h2o + {[(prot-pe-man),(pe)-man],[pe]}-man-glcn-acylpi -> H+ + hexadecanoate (n-c16:0) + deacylated-glycophosphatidylinositol (gpi)-anchored protein  (endoplasmic reticulum)
   Genes: G_100761032

9. H6' phosphoethanolaminyl transferase, endoplasmic reticulum
   phosphatidylethanolamine + phosphoethanolaminyl-trimannosyl-glucosaminyl-acylphosphatidylinositol (h6) -> Diacylglycerol + (phosphoethanolaminyl-dimannosyl),(phosphoethanolaminyl)-mannosyl-glucosaminyl-acylphosphatidylinositol (h7)  (endoplasmic reticulum)
   Genes: G_100751357

10. H7 mannosyltransferase, endoplasmic reticulum
   dolichyl phosphate d-mannose + (phosphoethanolaminyl-dimannosyl),(phosphoethanolaminyl)-mannosyl-glucosaminyl-acylphosphatidylinositol (h7) -> H+ + dolichyl phosphate(2-) + ({[(mannosyl),(phosphoethanolaminyl)]-dimannosyl},{phosphoethanolaminyl})-mannosyl-glucosaminyl-acylphosphatidylinositol (m4b)  (endoplasmic reticulum)
   Genes: G_100750622

11. M4B transamidase, endoplasmic reticulum
   ({[(mannosyl),(phosphoethanolaminyl)]-dimannosyl},{phosphoethanolaminyl})-mannosyl-glucosaminyl-acylphosphatidylinositol (m4b) + glycophosphatidylinositol (gpi)-anchored protein precursor -> glycophosphatidylinositol (gpi) signal sequence (c-terminal peptide) + ({[(mannosyl),(phosphoethanolaminyl)]-dimannosyl},{phosphoethanolaminyl})-mannosyl-glucosaminyl-acylphosphatidylinositol-protein (m4b)  (endoplasmic reticulum)
   Genes: G_100689380 and G_100766326 and G_100761996 and G_100761041 and G_100765538

12. H7' transamidase, endoplasmic reticulum
   (phosphoethanolaminyl-dimannosyl),(phosphoethanolaminyl)-mannosyl-glucosaminyl-acylphosphatidylinositol (h7) + glycophosphatidylinositol (gpi)-anchored protein precursor -> (phosphoethanolaminyl-dimannosyl),(phosphoethanolaminyl)-mannosyl-glucosaminyl-acylphosphatidylinositol + glycophosphatidylinositol (gpi) signal sequence (c-terminal peptide)  (endoplasmic reticulum)
   Genes: G_100689380 and G_100766326 and G_100761996 and G_100761041 and G_100765538

13. glycophosphatidylinositol (GPI) deacylase, endoplasmic reticulum
   h2o + (phosphoethanolaminyl-dimannosyl),(phosphoethanolaminyl)-mannosyl-glucosaminyl-acylphosphatidylinositol -> H+ + hexadecanoate (n-c16:0) + deacylated-(phosphoethanolaminyl-dimannosyl),(phosphoethanolaminyl)-mannosyl-glucosaminyl-acylphosphatidylinositol  (endoplasmic reticulum)
   Genes: G_100761032

14. H7 phosphoethanolaminyl transferase, endoplasmic reticulum
   phosphatidylethanolamine + (phosphoethanolaminyl-dimannosyl),(phosphoethanolaminyl)-mannosyl-glucosaminyl-acylphosphatidylinositol (h7) -> Diacylglycerol + {[pe-man-],[pe-]man},{pe-}man-glcn-acylpi  (endoplasmic reticulum)
   Genes: G_100764893 and G_100765524

15. H4 phosphoethanolaminyl transferase, endoplasmic reticulum
   phosphatidylethanolamine + trimannosyl-glucosaminyl-acylphosphatidylinositol (h4) -> Diacylglycerol + (dimannosyl),(phosphoethanolaminyl)-mannosyl-glucosylaminyl-acylphosphatidylinositol (h6)  (endoplasmic reticulum)
   Genes: G_100751357

16. H6 mannosyltransferase, endoplasmic reticulum
   dolichyl phosphate d-mannose + (dimannosyl),(phosphoethanolaminyl)-mannosyl-glucosylaminyl-acylphosphatidylinositol (h6) -> H+ + dolichyl phosphate(2-) + (trimannosyl),(phosphoethanolaminyl)-mannosyl-glucosaminyl-acylphosphatidylinositol (m4c)  (endoplasmic reticulum)
   Genes: G_100750622

17. M4C phosphoethanolaminyl transferase, endoplasmic reticulum
   phosphatidylethanolamine + (trimannosyl),(phosphoethanolaminyl)-mannosyl-glucosaminyl-acylphosphatidylinositol (m4c) -> Diacylglycerol + ({[(mannosyl),(phosphoethanolaminyl)]-dimannosyl},{phosphoethanolaminyl})-mannosyl-glucosaminyl-acylphosphatidylinositol (m4b)  (endoplasmic reticulum)
   Genes: G_100774971 and G_100764893

18. H6 phosphoethanolaminyl transferase, endoplasmic reticulum
   phosphatidylethanolamine + (dimannosyl),(phosphoethanolaminyl)-mannosyl-glucosylaminyl-acylphosphatidylinositol (h6) -> Diacylglycerol + (phosphoethanolaminyl-dimannosyl),(phosphoethanolaminyl)-mannosyl-glucosaminyl-acylphosphatidylinositol (h7)  (endoplasmic reticulum)
   Genes: G_100774971 and G_100764893

19. H3 phosphoethanolaminyl transferase, endoplasmic reticulum
   phosphatidylethanolamine + dimannosyl-glucosaminyl-acylphosphatidylinositol (h3) -> Diacylglycerol + (mannosyl),(phosphoethanolaminyl)-mannosyl-glucosylaminyl-acylphosphatidylinositol (b)  (endoplasmic reticulum)
   Genes: G_100751357

20. B mannosyltransferase, endoplasmic reticulum
   dolichyl phosphate d-mannose + (mannosyl),(phosphoethanolaminyl)-mannosyl-glucosylaminyl-acylphosphatidylinositol (b) -> H+ + dolichyl phosphate(2-) + (dimannosyl),(phosphoethanolaminyl)-mannosyl-glucosylaminyl-acylphosphatidylinositol (h6)  (endoplasmic reticulum)
   Genes: G_100768002 or G_100772003

21. H2 phosphoethanolaminyl transferase, endoplasmic reticulum
   phosphatidylethanolamine + mannosyl-glucosaminyl-acylphosphatidylinositiol (h2) -> Diacylglycerol + phosphoethanolaminyl-mannosyl-glucosylaminyl-acylphosphatidylinositol (h5)  (endoplasmic reticulum)
   Genes: G_100751357

22. H5 mannosyltransferase, endoplasmic reticulum
   dolichyl phosphate d-mannose + phosphoethanolaminyl-mannosyl-glucosylaminyl-acylphosphatidylinositol (h5) -> H+ + dolichyl phosphate(2-) + (mannosyl),(phosphoethanolaminyl)-mannosyl-glucosylaminyl-acylphosphatidylinositol (b)  (endoplasmic reticulum)
   Genes: G_100770177

23. phosphatidylinositol N-acetylglucosaminyltransferase
   1-phosphatidyl-1d-myo-inositol(1-) + udp-n-acetyl-d-glucosamine -> H+ + udp c9h11n2o12p2 + 6-(n-acetyl-alpha-d-glucosaminyl)-1-phosphatidyl-1d-myo-inositol(1-)  (cytosol)
   Genes: G_100772999 and G_100760756 and G_100773712 and G_100769477 and G_100752242

24. N-acetylglucosaminylphosphatidylinositol deacetylase, EC 3.5.1.89
   h2o + 6-(n-acetyl-alpha-d-glucosaminyl)-1-phosphatidyl-1d-myo-inositol(1-) -> acetate + 6-(alpha-d-glucosaminyl)-1-phosphatidyl-1d-myo-inositol  (cytosol)
   Genes: G_100752487

25. glucosaminylphosphatidyl inositol acetyltransferase
   palmitoyl-coa (n-c16:0coa) + 6-(alpha-d-glucosaminyl)-1-phosphatidyl-1d-myo-inositol -> CoA + glucosaminyl-acylphosphatidylinositol  (cytosol)
   Genes: G_100759511

Genes: G_100768002, G_100772003, G_100764842, G_100761026, G_100770177, G_100750622, G_100752487, G_100759511, G_100761032, G_100751357, G_100774971, G_100764893, G_100689380, G_100766326, G_100761996, G_100761041, G_100765538, G_100765524, G_100772999, G_100760756, G_100773712, G_100769477, G_100752242